# De Novo Triacylglycerol Biosynthesis TG(22:0/22:1(13Z)/24:0) (SMP0019765, PW020640)

Organism: Homo sapiens
Category: Metabolic

## Description
A triglyceride (TG, triacylglycerol, TAG, or triacylglyceride) is an ester derived from glycerol and three fatty acids. Triglycerides are the main constituents of body fat in humans and other animals, as well as vegetable fat. They are also present in the blood to enable the bidirectional transference of adipose fat and blood glucose from the liver, and are a major component of human skin oils. (Wikipedia) De novo biosynthesis of triglycerides is also known as the phosphatidic acid pathway, and it is mainly associated with the liver and adipose tissue. All membrane-localized enzymes are coloured dark green in the image. First, dihydroxyacetone phosphate (or glycerone phosphate) from glycolysis is used by the cytosolic enzyme glycerol-3-phosphate dehydrogenase [NAD(+)] to synthesize sn-glycerol 3-phosphate. Second, the mitochondrial outer membrane enzyme glycerol-3-phosphate acyltransferase esterifies an acyl-group to the sn-1 position of sn-glycerol 3-phosphate to form 1-acyl-sn-glycerol 3-phosphate (lysophosphatidic acid or LPA). The next three steps are localized to the endoplasmic reticulum membrane. The enzyme 1-acyl-sn-glycerol-3-phosphate acyltransferase converts LPA into phosphatidic acid (1,2-diacyl-sn-glycerol 3-phosphate) by esterifying an acyl-group to the sn-2 position of the glycerol backbone. Next, magnesium-dependent phosphatidate phosphatase catalyzes the conversion of phosphatidic acid into diacylglycerol. Last, the enzyme diacylglycerol O-acyltransferase synthesizes triacylglycerol from diacylglycerol and a fatty acyl-CoA.

## Reactions
1. NADH + Dihydroxyacetone phosphate + Hydrogen Ion => NAD + Glycerol 3-phosphate; enzyme: Glycerol-3-phosphate dehydrogenase [NAD(+)], cytoplasmic (GPD1)
2. Docosanoyl-CoA + Glycerol 3-phosphate => Coenzyme A + LPA(22:0/0:0); enzyme: Glycerol-3-phosphate acyltransferase 1, mitochondrial (GPAM)
3. LPA(22:0/0:0) + Erucoyl-CoA => Coenzyme A + PA(22:0/22:1(13Z)); enzyme: 1-acyl-sn-glycerol-3-phosphate acyltransferase alpha (AGPAT1)
4. Water + PA(22:0/22:1(13Z)) => DG(22:0/22:1(13Z)/0:0) + Phosphate; enzyme: Phosphatidate phosphatase LPIN1 (LPIN1)
5. Tetracosanoyl-CoA + DG(22:0/22:1(13Z)/0:0) => Coenzyme A + TG(22:0/22:1(13Z)/24:0); enzyme: Diacylglycerol O-acyltransferase 1 (DGAT1)

## Linked pathways
Glycolysis via Dihydroxyacetone phosphate

## Proteins
Glycerol-3-phosphate acyltransferase 1, mitochondrial (GPAM, Q9HCL2); Glycerol-3-phosphate dehydrogenase [NAD(+)], cytoplasmic (GPD1, P21695); 1-acyl-sn-glycerol-3-phosphate acyltransferase alpha (AGPAT1, Q99943); Diacylglycerol O-acyltransferase 1 (DGAT1, O75907); Phosphatidate phosphatase LPIN1 (LPIN1, Q14693)

## Metabolites
Coenzyme A; DG(22:0/22:1(13Z)/0:0); Dihydroxyacetone phosphate; Docosanoyl-CoA; Erucoyl-CoA; Glycerol 3-phosphate; Hydrogen Ion; LPA(22:0/0:0); NAD; NADH; PA(22:0/22:1(13Z)); Phosphate; TG(22:0/22:1(13Z)/24:0); Tetracosanoyl-CoA; Water

## References
PMID 18238778, PMID 21873652, PMID 16214399, PMID 8944226, PMID 24549054, PMID 7772607, PMID 14702039, PMID 17974005